A KEGG organism pathway
Organism: Campylobacter fetus subsp. testudinum 03-427 (Prokaryotes > Bacteria > Campylobacterota > Campylobacter)
Projected from a reference pathway through KEGG orthologs, so not all of it need apply to this organism.

Reactions:
* Phosphatidylcholine => (9Z,12Z,15Z)-Octadecatrienoic acid. Phosphatidylcholine + H2O <=> 1-Acyl-sn-glycero-3-phosphocholine + (9Z,12Z,15Z)-Octadecatrienoic acid (R07859, EC 3.1.1.4). Catalysed by phospholipase A1/A2: pldA (CFT03427_0207).
* Phosphatidylcholine => (9Z,12Z,15Z)-Octadecatrienoic acid. Phosphatidylcholine + H2O <=> 2-Acyl-sn-glycero-3-phosphocholine + (9Z,12Z,15Z)-Octadecatrienoic acid (R07860, EC 3.1.1.32). Catalysed by phospholipase A1/A2: pldA.

Name of this pathway: alpha-Linolenic acid metabolism - Campylobacter fetus subsp. testudinum 03-427
KEGG pathway camp00592
Class: Metabolism > Lipid metabolism
